One subsystem of bin_169 (David-Lee86/min-com-choc), a genome-scale metabolic model of an organism or community that the file does not name: 6 reactions and 5 genes.

- L-aspartate + fumarate -> H+ + 2-iminosuccinate + succinate in the cytosol. L-aspartate : fumarate oxidoreductase (deaminating), encoded by bin_169_contig57_82569_84188_-.
- 2-iminosuccinate + glycerone phosphate -> quinolinate + 2 H2O + phosphate in the cytosol. quinolinate synthase, encoded by bin_169_contig55_51323_52384_-.
- 5-phospho-α-D-ribose 1-diphosphate + quinolinate + 2 H+ -> β-nicotinate D-ribonucleotide + diphosphate + CO2 in the cytosol. Nicotinate-nucleotide:pyrophosphate phosphoribosyltransferase, encoded by bin_169_contig26_9304_10200_-.
- β-nicotinate D-ribonucleotide + ATP + H+ -> nicotinate adenine dinucleotide + diphosphate in the cytosol. ATP:nicotinamide-nucleotide adenylyltransferase, encoded by bin_169_contig7_34362_35006_+.
- ATP + nicotinate adenine dinucleotide + L-glutamine + H2O -> H+ + L-glutamate + AMP + diphosphate + NAD+ in the cytosol. Deamido-NAD+:L-glutamine amido-ligase (AMP-forming), no gene assigned.
- ammonium + ATP + nicotinate adenine dinucleotide -> H+ + AMP + diphosphate + NAD+ in the cytosol. Deamino-NAD+:ammonia ligase (AMP-forming), encoded by bin_169_contig73_1018_1845_-.

Subsystem: NAD de novo biosynthesis IV (anaerobic)